One subsystem of EMBL GEMs Staphylococcus epidermidis ATCC 12228, a genome-scale metabolic model of Staphylococcus epidermidis ATCC 12228: 24 reactions and 7 genes.
The model file names no subsystems; reactions are grouped by the subsystem or pathway that their identifiers have in BiGG, VMH, KEGG or MetaCyc, so a group may be only a fragment of its pathway.

1. Coprogen(Fe(III)) reductase
   2 Coprogen + Reduced riboflavin -> 2 Coprogen unloaded (no Fe(III)) + 2 Fe2+ + 2 H+ + Riboflavin  (cytosol)

2. Coprogen unloaded secretion
   Coprogen unloaded (no Fe(III)) [cytosol] + H+ [periplasm] -> H+ [cytosol] + Coprogen unloaded (no Fe(III)) [periplasm]

3. Coprogen unloaded secretion (extracellular)
   Coprogen unloaded (no Fe(III)) [periplasm] + H+ [periplasm] -> H+ [cytosol] + Coprogen unloaded (no Fe(III)) [extracellular space]

4. Cuprous Oxidase (Cu+1), EC 1.16.3
   4 Cu+ + 4 H+ + O2 -> 4 Cu2+ + 2 H2O  (periplasm)
   Genes: NP_763682.1

5. Copper transport in via permease (no H+)
   Cu2+ [periplasm] -> Cu2+ [cytosol]
   Genes: NP_763629.1 or NP_764054.1

6. Iron (II) transport via ABC system (periplasm)
   ATP [cytosol] + H2O [cytosol] + Fe2+ [periplasm] -> ADP [cytosol] + Fe2+ [cytosol] + H+ [cytosol] + Phosphate [cytosol]
   Genes: NP_764882.1

7. Iron (+2) transport in via permease (no H+)
   Fe2+ [periplasm] -> Fe2+ [cytosol]
   Genes: NP_763629.1 or NP_764054.1

8. Ferroxidase, EC 1.16.3.1
   4 Fe2+ + 4 H+ + O2 -> 4 Fe3+ + 2 H2O  (periplasm)
   Genes: NP_763682.1

9. Ferrioxamine Fe III reduction and offloading
   Reduced riboflavin + 2 Ferrioxamine-E-fe -> 2 Fe2+ + 2 H+ + Riboflavin + 2 Ferrioxamine-E  (cytosol)

10. Potassium transport out via proton antiport (periplasm)
   Potassium [cytosol] + H+ [periplasm] -> H+ [cytosol] + Potassium [periplasm]
   Genes: NP_765490.1

11. Sodium transport out via proton antiport (cytoplasm to periplasm)
   Sodium [cytosol] + H+ [periplasm] -> H+ [cytosol] + Sodium [periplasm]
   Genes: NP_765490.1 or NP_765619.1

12. Ammonia reversible transport (periplasm)
   Ammonium [periplasm] <-> Ammonium [cytosol]
   Genes: none (spontaneous)

13. O2 transport via diffusion (periplasm)
   O2 [periplasm] <-> O2 [cytosol]
   Genes: none (spontaneous)

14. Phosphate reversible transport via symport (periplasm)
   H+ [periplasm] + Phosphate [periplasm] <-> H+ [cytosol] + Phosphate [cytosol]

15. Cadmium (Cd+2) transport out via proton antiport (periplasm)
   Cadmium [cytosol] + H+ [periplasm] -> H+ [cytosol] + Cadmium [periplasm]
   Genes: NP_764132.1

16. Cadmium (+2) transport in via permease (no H+)
   Cadmium [periplasm] -> Cadmium [cytosol]
   Genes: NP_763629.1 or NP_764054.1

17. Cobalt (Co+2) transport out via proton antiport (periplasm)
   Co2+ [cytosol] + H+ [periplasm] -> H+ [cytosol] + Co2+ [periplasm]
   Genes: NP_764132.1

18. Cobalt transport in via permease (no H+)
   Co2+ [periplasm] -> Co2+ [cytosol]
   Genes: NP_763629.1 or NP_764054.1

19. Manganese (Mn+2) transport out via proton antiport (periplasm)
   Mn2+ [cytosol] + H+ [periplasm] -> H+ [cytosol] + Mn2+ [periplasm]
   Genes: NP_764132.1

20. Manganese transport in via permease (no H+)
   Mn2+ [periplasm] -> Mn2+ [cytosol]
   Genes: NP_763629.1 or NP_764054.1

21. Nickle (Ni+2) transport out via proton antiport (periplasm)
   Nickel [cytosol] + H+ [periplasm] -> H+ [cytosol] + Nickel [periplasm]
   Genes: NP_764132.1

22. Nickel (+2) transport in via permease (no H+)
   Nickel [periplasm] -> Nickel [cytosol]

23. Zinc (Zn+2) transport out via proton antiport (periplasm)
   Zinc [cytosol] + H+ [periplasm] -> H+ [cytosol] + Zinc [periplasm]
   Genes: NP_764132.1

24. Zinc transport in via permease (no H+)
   Zinc [periplasm] -> Zinc [cytosol]
   Genes: NP_763629.1 or NP_764054.1

Subsystem: Inorganic Ion Transport and Metabolism